pair5_40-250REF (csiro/PLUM): Arginine and proline metabolism
Organism: Pseudomonas aeruginosa PAO1
3 reactions and 2 genes.
The model file names no subsystems; reactions are grouped by the subsystem or pathway that their identifiers have in BiGG, VMH, KEGG or MetaCyc, so a group may be only a fragment of its pathway.

1. acetylglutamate kinase, EC 2.7.2.8
   N-Acetyl-L-glutamate + ATP => N-Acetyl-L-glutamyl 5-phosphate + ADP  (cytosol)
   Genes: argB

2. acetylornithine transaminase, EC 2.6.1.11
   N2-Acetyl-L-ornithine + 2-Oxoglutarate <=> N-Acetyl-L-glutamate 5-semialdehyde + L-Glutamate  (cytosol)
   Genes: aruC

3. Carbamoyl-phosphate synthase (glutamine-hydrolysing), EC 6.3.5.5
   Bicarbonate + 2 ATP + L-Glutamine + H2O => 2 ADP + Carbamoyl phosphate + L-Glutamate + 2 H+ + Phosphate  (cytosol)